MAG1 (Sahak212/metabolic_models): L-methionine biosynthesis IV
Organism: an organism or community that the file does not name
3 reactions and 3 genes.

1. ATP:L-aspartate 4-phosphotransferase, EC 2.7.2.4
   ATP + L-Aspartate <=> ADP + 4-Phospho-L-aspartate  (cytosol)
   Genes: gnl_Prokka_MAG1_2_692625_691234

2. L-Aspartate-4-semialdehyde:NADP+ oxidoreductase (phosphorylating), EC 1.2.1.11
   Phosphate + NADP + L-Aspartate4-semialdehyde <=> H+ + NADPH + 4-Phospho-L-aspartate  (cytosol)
   Genes: gnl_Prokka_MAG1_2_36967_37974

3. L-aspartate semialdehyde sulfurtransferase, EC 2.8.1.16
   3 H+ + L-Aspartate4-semialdehyde + 2 Reducedferredoxin + H2S => H2O + Homocysteine + 2 Oxidizedferredoxin  (cytosol)
   Genes: gnl_Prokka_MAG1_2_1905915_1904461